Fatty Acid Metabolism in an organism or community that the file does not name
Subsystem of YH_bin_36_pep (JianfengLiu1/Biohydrogen_GEMs_iMeta), a genome-scale metabolic model of an organism or community that the file does not name. It holds 5 reactions and 1 gene.
The model file names no subsystems; reactions are grouped by the subsystem or pathway that their identifiers have in BiGG, VMH, KEGG or MetaCyc, so a group may be only a fragment of its pathway.

1. Fatty acid oxidation (tetradecanoate) (FAO1)
   ATP + 7 CoA + 6 FAD + 6 H2O + 6 NAD+ + Tetradecanoate (n-C14:0) → 7 Acetyl-CoA + AMP + 6 FADH2 + 6 H+ + 6 NADH + Diphosphate  (cytosol)
   Genes: YH_bin_36_GM002294
   MetaNetX MNXR99245

2. FAO10
   ATP + 9 CoA + 7 FAD + 8 H2O + 8 NAD+ + Octadecenoate (n-C18:1) → 9 Acetyl-CoA + AMP + 7 FADH2 + 8 H+ + 8 NADH + Diphosphate  (cytosol)
   Genes: YH_bin_36_GM002294
   MetaNetX MNXR99246

3. FAO11
   ATP + 8 CoA + 6 FAD + 7 H2O + Hexadecenoate (n-C16:1) + 7 NAD+ → 8 Acetyl-CoA + AMP + 6 FADH2 + 7 H+ + 7 NADH + Diphosphate  (cytosol)
   Genes: YH_bin_36_GM002294
   MetaNetX MNXR99247

4. Fatty acid oxidation (n-C16:0) (FAO2)
   ATP + 8 CoA + 7 FAD + 7 H2O + Hexadecanoate (n-C16:0) + 7 NAD+ → 8 Acetyl-CoA + AMP + 7 FADH2 + 7 H+ + 7 NADH + Diphosphate  (cytosol)
   Genes: YH_bin_36_GM002294
   MetaNetX MNXR99257

5. Fatty acid oxidation (octadecanoate) (FAO3)
   ATP + 9 CoA + 8 FAD + 8 H2O + 8 NAD+ + Octadecanoate (n-C18:0) → 9 Acetyl-CoA + AMP + 8 FADH2 + 8 H+ + 8 NADH + Diphosphate  (cytosol)
   Genes: YH_bin_36_GM002294
   MetaNetX MNXR99259